Lactobacillus rhamnosus strain AMC010 (Tjmoutinho/Lactobacillus): Glycerolipid metabolism
Organism: Lacticaseibacillus rhamnosus
3 reactions and 8 genes.
The model file names no subsystems; reactions are grouped by the subsystem or pathway that their identifiers have in BiGG, VMH, KEGG or MetaCyc, so a group may be only a fragment of its pathway.

- NAD + Glycerol <=> NADH + H+ + Glycerone in the cytosol. glycerol:NAD+ 2-oxidoreductase (EC 1.1.1.6), encoded by (47715_._246_._peg_._1751 or 47715_._246_._peg_._1752) or (47715_._246_._peg_._1751 or 47715_._246_._peg_._1752).
- ATP + Glycerol <=> ADP + H+ + Glycerol-3-phosphate in the cytosol. ATP:glycerol 3-phosphotransferase (EC 2.7.1.30), encoded by 47715_._246_._peg_._1445 or 47715_._246_._peg_._1446 or 47715_._246_._peg_._3585.
- NAD + Glycerol <=> NADH + H+ + D-Glyceraldehyde in the cytosol. Glycerol:NAD+ oxidoreductase (EC 1.1.1.-, 1.1.1.1, 1.1.1.21), encoded by 47715_._246_._peg_._1122 or 47715_._246_._peg_._3138 or 47715_._246_._peg_._3519.

Genes: 47715_._246_._peg_._1751, 47715_._246_._peg_._1752, 47715_._246_._peg_._1445, 47715_._246_._peg_._1446, 47715_._246_._peg_._3585, 47715_._246_._peg_._1122, 47715_._246_._peg_._3138, 47715_._246_._peg_._3519